# Thiamine metabolism - Buchnera aphidicola Sg (Schizaphis graminum)
KEGG pathway bas00730
Organism: Buchnera aphidicola Sg (Schizaphis graminum) (Prokaryotes > Bacteria > Enterobacteria > Buchnera)
Projected from a reference pathway through KEGG orthologs, so not all of it need apply to this organism.
Class: Metabolism > Metabolism of cofactors and vitamins

[Reactions]
- Thiamin monophosphate => Thiamin diphosphate. ATP + Thiamin monophosphate <=> ADP + Thiamin diphosphate (R00617, EC 2.7.4.16). Catalysed by thiamine-monophosphate kinase: thiL (BUsg_444).
- Thiamin diphosphate => Thiamin triphosphate. Thiamin diphosphate + ADP <=> Thiamin triphosphate + AMP (R11319, EC 2.7.4.3). Catalysed by adenylate kinase: adk (BUsg_469).
- D-Glyceraldehyde 3-phosphate + Pyruvate => 1-Deoxy-D-xylulose 5-phosphate. Pyruvate + D-Glyceraldehyde 3-phosphate <=> 1-Deoxy-D-xylulose 5-phosphate + CO2 (R05636, EC 2.2.1.7). Catalysed by 1-deoxy-D-xylulose-5-phosphate synthase: dxs (BUsg_448).
- [Enzyme]-cysteine + L-Cysteine => [Enzyme]-S-sulfanylcysteine. [Enzyme]-cysteine + L-Cysteine <=> [Enzyme]-S-sulfanylcysteine + L-Alanine (R07460, EC 2.8.1.7). Catalysed by cysteine desulfurase: nifS (BUsg_577).
